KBase model GCF_000732925.1: Exchange and demand reactions
Organism: Amycolatopsis japonica
104 reactions.

Boundary reactions, extracellular space, leaves the system: Gly-Gln; Amylotriose; BET; Gly-Cys; GABA; Cytosine; D-Mannitol; Sulfoacetate; hexanesulfonate; Gly-Met; Taurine; Spermidine; Maltohexaose; L-Cysteate; gly-asp-L; N-Acetyl-D-glucosamine; Gly-Phe; Thyminose; Glycerol-3-phosphate; Isethionate; Thiamin; Sorbitol; Hg2+; Sucrose; Maltose; Nitrite; MOPS; Ala-His; Uracil; Ursin; Cys-Gly; L-Glutamine; Ala-Gln; L-Valine; Cd2+; BIOT; L-alanylglycine; Ala-Leu; L-Glutamate; GLUM; L-Arabinose; Pb; Allantoin; Arsenate; CO2; Gly-Tyr; ala-L-asp-L; Gly-Leu; methanesulfonate; ala-L-glu-L; L-Lysine; Nitrate; Ferrichrome; gly-glu-L; met-L-ala-L; L-Tyrosine; L-Tryptophan; Xylose; D-Galactonate; L-Leucine; 4-Hydroxy-benzylalcohol; D-Ribose; Arsenite; gly-pro-L; Glycerol; PPi; Putrescine; TRHL; L-Proline; ethanesulfonate; Salicin; L-Isoleucine; Dulcose; D-Mannose; L-Phenylalanine; L-Lactate; 2-Oxoglutarate; HYXN; butanesulfonate; Choline; Urea; ala-L-Thr-L; gly-asn-L; D-Fructose.

Boundary reactions, extracellular space, both ways: Ca2+; O2; H+; Sulfate; Mn2+; Cl-; fe3; K+; Co2+; Phosphate; Cu2+; Zn2+; Mg; D-Glucose; NH3; Na+; H2O.

Boundary reactions, cytosol, leaves the system: Biomass; glycogen(n-1); S-Adenosyl-4-methylthio-2-oxobutanoate.